Selenocompound metabolism in Oligotropha carboxidovorans (strain ATCC 49405 / DSM 1227 / OM5)
Subsystem of Path2Models BMID000000142708, a genome-scale metabolic model of Oligotropha carboxidovorans (strain ATCC 49405 / DSM 1227 / OM5). It holds 11 reactions and 17 genes.
The model assigns no subsystems; reactions are grouped by the KEGG pathway of their KEGG reaction, so a group may be only a fragment of its pathway. Arrows are two-way because the pipeline did not curate directions.

1. Hydrogen selenide:NADP+ oxidoreductase, EC 1.8.1.2, 1.8.1.9
   2 H(+) + 3 H2O + 3 NADP(+) + hydrogen selenide <=> 5 H(+) + selenous acid + 3 NADPH  (intracellular)
   Genes: OCA5_c26190 or OCA5_c28410

2. R09367
   H(+) + selenous acid + 4 glutathione <=> glutathione disulfide(2-) + 3 H2O + selenodiglutathione(2-)  (intracellular)

3. ATP:selenide, water phosphotransferase, EC 2.7.9.3
   H2O + ATP + hydrogen selenide <=> H(+) + selenophosphate + AMP + phosphate  (intracellular)
   Genes: OCA5_c28000 or MetaCyc_GJPZ_2800_MONOMER

4. selenophosphate:L-seryl-tRNASec selenium transferase, EC 2.9.1.1
   H(+) + phosphate + L-selenocysteinyl-tRNA(Sec) <=> selenophosphate + L-seryl-tRNA(Sec)  (intracellular)
   Genes: OCA5_c28060 or MetaCyc_GJPZ_2805_MONOMER

5. L-selenocysteine selenide-lyase (L-alanine-forming), EC 4.4.1.16
   H(+) + L-alanine zwitterion + an oxidized electron acceptor + hydrogen selenide <=> AH2 + L-selenocysteine zwitterion  (intracellular)
   Genes: OCA5_c20230

6. ATP:selenate adenylyltransferase, EC 2.7.7.4
   2 H(+) + selenic acid + ATP <=> 2 H(+) + diphosphate(3-) + adenosine 5'-phosphoselenate  (intracellular)
   Genes: OCA5_c07300 or OCA5_c07310 or MetaCyc_GJPZ_730_MONOMER or MetaCyc_GJPZ_731_MONOMER

7. Selenomethionine:tRNAMet ligase (AMP-forming), EC 6.1.1.10
   diphosphate(3-) + AMP + Sem-tRNA(Met) <=> L-selenomethionine + ATP + tRNA(Met)  (intracellular)
   Genes: OCA5_c19040

8. 5-methyltetrahydropteroyltri-L-glutamate:L-selenohomocysteine Se-methyltransferase, EC 2.1.1.13, 2.1.1.14
   5 H(+) + L-selenomethionine + tetrahydropteroyltri-L-glutamate(4-) <=> 5 H(+) + selenohomocysteine + 5-methyltetrahydropteroyltri-L-glutamate(4-)  (intracellular)
   Genes: OCA5_c06930 or OCA5_c13230 or MetaCyc_GJPZ_1323_MONOMER

9. Selenocystathionine L-homocysteine-lyase (deaminating), EC 4.4.1.8
   2 H(+) + NH4(+) + pyruvate + selenohomocysteine <=> 2 H(+) + L-selenocystathionine + H2O  (intracellular)
   Genes: OCA5_c19710 or MetaCyc_GJPZ_1971_MONOMER

10. Se-methyl-L-selenocysteine methaneselenol-lyase (deaminating; pyruvate-forming), EC 4.4.1.16
   H2O + Se-methyl-L-selenocysteine zwitterion <=> NH4(+) + pyruvate + methylselenol  (intracellular)
   Genes: OCA5_c20230

11. methaneselenol:NADP+ oxidoreductase, EC 1.8.1.9
   2 H2O + 2 NADP(+) + methylselenol <=> 2 H(+) + Methylselenic acid + 2 NADPH  (intracellular)
   Genes: OCA5_c26190 or OCA5_c28410

Genes: OCA5_c26190, OCA5_c28410, OCA5_c28000, MetaCyc_GJPZ_2800_MONOMER, OCA5_c19040, OCA5_c20230, OCA5_c07300, OCA5_c07310, MetaCyc_GJPZ_730_MONOMER, MetaCyc_GJPZ_731_MONOMER, OCA5_c28060, MetaCyc_GJPZ_2805_MONOMER, OCA5_c19710, MetaCyc_GJPZ_1971_MONOMER, OCA5_c06930, OCA5_c13230, MetaCyc_GJPZ_1323_MONOMER